One subsystem of reduced_model_S23 (LewisLabUCSD/iCHO3K), a genome-scale metabolic model of an organism or community that the file does not name: 44 reactions and 47 genes.

1. 3-Hydroxy-L-kynurenine:2-oxoglutarate aminotransferase, EC 2.6.1.7
   2-oxoglutarate + 3-hydroxy-l-kynurenine -> l-glutamate(1-) + 4-(2-amino-3-hydroxyphenyl)-2,4-dioxobutanoate  (mitochondrion)
   Genes: Got2 or LOC100771752 or Kyat3 or Kyat1

2. Spontaneous reaction
   4-(2-amino-3-hydroxyphenyl)-2,4-dioxobutanoate <-> h2o + xanthurenic acid  (mitochondrion)

3. Kynurenine-Oxoglutarate Transaminase
   2-oxoglutarate + 3-hydroxy-l-kynurenine <-> h2o + l-glutamate(1-) + xanthurenic acid  (mitochondrion)
   Genes: Aadat

4. Kynurenine-Oxoglutarate Transaminase
   2-oxoglutarate + l-kynurenine <-> h2o + l-glutamate(1-) + kynurenate  (mitochondrion)
   Genes: Kyat3 or Kyat1

5. 4-(2-Aminophenyl)-2,4-dioxobutanoate dehydratase (mitochondrial)
   4-(2-aminophenyl)-2,4-dioxobutanoate <-> h2o + kynurenate  (mitochondrion)

6. acetyl-CoA C-acetyltransferase, EC 2.3.1.9
   2 acetyl-coa <-> CoA + acetoacetyl-coa  (cytosol)
   Genes: LOC100760000 or LOC103163371

7. acetyl-CoA C-acetyltransferase, mitochondrial
   2 acetyl-coa <-> CoA + acetoacetyl-coa  (mitochondrion)
   Genes: (Hadha and Hadhb) or Acat1 or LOC103163371

8. 3-hydroxyacyl-CoA dehydrogenase (acetoacetyl-CoA) (mitochondria), EC 1.1.1.35
   H+ + NADH + acetoacetyl-coa <-> NAD+ + (s)-3-hydroxybutanoyl-coa  (mitochondrion)
   Genes: Hsd17b10 or Hadh or (Hadha and Hadhb)

9. 3-hydroxyacyl-CoA dehydratase (3-hydroxybutanoyl-CoA) (mitochondria), EC 4.2.1.150, 4.2.1.17, 4.2.1.55
   (s)-3-hydroxybutanoyl-coa <-> h2o + crotonoyl-coa  (mitochondrion)
   Genes: Auh or (Hadha and Hadhb) or Echs1

10. Glutaryl Coenzyme A: (Acceptor) 2, 3-Oxidoreductase (Decarboxylating)
   H+ + ubiquinone-10 + glutaryl coenzyme a <-> co2 + ubiquinol-10 + crotonoyl-coa  (mitochondrion)
   Genes: Gcdh

11. aldehyde dehydrogenase (indole-3-acetaldehyde, NAD), mitochondrial, EC 1.2.1.3
   h2o + NAD+ + indole 3 acetaldehyde c10h9no -> 2 H+ + NADH + indole 3 acetate c10h8no2  (mitochondrion)
   Genes: Aldh1b1 or Aldh4a1 or Aldh2

12. glutaryl-CoA dehydrogenase (mitochondria), EC 1.3.8.6, 1.3.99.7
   H+ + FAD + glutaryl coenzyme a -> co2 + FADH2 + crotonoyl-coa  (mitochondrion)
   Genes: Gcdh

13. 3-hydroxyacyl-CoA dehydrogenase (acetoacetyl-CoA) (peroxisome), EC 1.1.1.35
   H+ + NADH + acetoacetyl-coa <-> NAD+ + (s)-3-hydroxybutanoyl-coa  (peroxisome)
   Genes: Ehhadh or Hsd17b4

14. 3-hydroxyacyl-CoA dehydratase (3-hydroxybutanoyl-CoA) (perioxisome), EC 4.2.1.150, 4.2.1.17, 4.2.1.55
   (s)-3-hydroxybutanoyl-coa <-> h2o + crotonoyl-coa  (peroxisome)
   Genes: Ehhadh or Hsd17b4 or Ech1

15. L-Kynurenine:2-oxoglutarate aminotransferase, mitochondrial, EC 2.6.1.7
   2-oxoglutarate + l-kynurenine -> l-glutamate(1-) + 4-(2-aminophenyl)-2,4-dioxobutanoate  (mitochondrion)
   Genes: Got2 or LOC100771752 or Kyat3 or Kyat1

16. L-Tryptophan decarboxy-lyase, EC 4.1.1.28
   H+ + l-tryptophan -> co2 + tryptamine cytosol  (cytosol)
   Genes: Ddc

17. Tryptamine:oxygen oxidoreductase(deaminating)(flavin-containing), EC 1.4.3.21, 1.4.3.22, 1.4.3.4
   h2o + o2 + tryptamine cytosol -> ammonium + hydrogen peroxide + indole 3 acetaldehyde c10h9no  (cytosol)
   Genes: Maob or LOC100763954 or LOC100760815 or Aoc2

18. aldehyde dehydrogenase (indole-3-acetaldehyde, NAD), EC 1.2.1.3
   h2o + NAD+ + indole 3 acetaldehyde c10h9no -> 2 H+ + NADH + indole 3 acetate c10h8no2  (cytosol)
   Genes: LOC100756470 or LOC100757371 or Aldh7a1 or Aldh1a2 or LOC100757658 or Aldh3b2 or Aldh1a2 or LOC100755596 or LOC100761706 or LOC100768367 or LOC100768654 or Aldh1a2 or Aldh9a1 or Aldh1a3

19. Melatonin:oxygen 2,3-dioxygenase (indole-decyclizing), EC 1.13.11.52
   o2 + melatn c -> formyl-n-acetyl-5-methoxykynurenamine  (cytosol)
   Genes: Ido2 or Ido1

20. RE2439
   4 H+ + 3 melatn c + 4 superoxide anion <-> 2 h2o + 3 formyl-n-acetyl-5-methoxykynurenamine  (cytosol)

21. L-Tryptophan,tetrahydrobiopterin:oxygen oxidoreductase (5-hydroxylating)
   o2 + l-tryptophan + tetrahydrobiopterin -> tetrahydrobiopterin-4a-carbinolamine + 5-hydroxy-l-tryptophan  (cytosol)
   Genes: Tph1 or Tph2

22. 5-Hydroxy-L-tryptophan decarboxy-lyase, EC 4.1.1.28
   H+ + 5-hydroxy-l-tryptophan -> co2 + serotonin  (cytosol)
   Genes: Ddc

23. 5-Hydroxytryptamine:oxygen oxidoreductase(deaminating)(flavin-containing), EC 1.4.3.21, 1.4.3.22, 1.4.3.4
   h2o + o2 + serotonin -> ammonium + hydrogen peroxide + 5-hydroxyindoleacetaldehyde  (cytosol)
   Genes: LOC100760815 or Maob

24. 5-Hydroxyindoleacetaldehyde:NAD+ oxidoreductase Tryptophan metabolism EC:1.2.1.3
   h2o + NAD+ + 5-hydroxyindoleacetaldehyde <-> 2 H+ + NADH + 5-hydroxyindoleacetate  (cytosol)
   Genes: Aldh7a1 or LOC100757658 or Aldh1b1

25. 5-Hydroxy-L-tryptophan:oxygen 2,3-dioxygenase (indole-decyclizing), EC 1.13.11.52
   o2 + 5-hydroxy-l-tryptophan -> 5-hydroxy-n-formylkynurenine  (cytosol)
   Genes: Ido2 or Ido1

26. Arylformamidase
   h2o + 5-hydroxy-n-formylkynurenine -> H+ + formate + 5-hydroxykynurenine  (cytosol)
   Genes: Afmid

27. 5-Hydroxykynurenamine decarboxy-lyase, EC 4.1.1.28
   H+ + 5-hydroxykynurenine -> co2 + 5-hydroxykynurenamine  (cytosol)
   Genes: Ddc

28. 5-Hydroxykynurenamine:oxygen oxidoreductase(deaminating)(flavin-containing), EC 1.4.3.4
   o2 + 5-hydroxykynurenamine -> ammonium + hydrogen peroxide + 4,6-dihydroxyquinoline  (cytosol)
   Genes: LOC100760815 or Maob

29. N-Formylanthranilate amidohydrolase
   h2o + n-formylanthranilate <-> H+ + formate + anthranilate  (cytosol)
   Genes: Afmid

30. L-Tryptophan:oxygen 2,3-oxidoreductase (decyclizing), EC 1.13.11.11, 1.13.11.52
   o2 + l-tryptophan -> l formylkynurenine c11h12n2o4  (cytosol)
   Genes: Tdo2 or Ido2 or Ido1

31. N-Formyl-L-kynurenine amidohydrolase, EC 3.5.1.9
   h2o + l formylkynurenine c11h12n2o4 -> H+ + formate + l-kynurenine  (cytosol)
   Genes: Afmid

32. kynurenine 3-monooxygenase, EC 1.14.13.9
   H+ + o2 + NADPH + l-kynurenine -> h2o + NADP+ + 3 hydroxy l kynurenine c10h12n2o4  (cytosol)
   Genes: Kmo

33. 3-Hydroxy-L-kynurenine:2-oxoglutarate aminotransferase, EC 2.6.1.7
   2-oxoglutarate + 3 hydroxy l kynurenine c10h12n2o4 -> l-glutamate(1-) + 4-(2-amino-3-hydroxyphenyl)-2,4-dioxobutanoate  (cytosol)
   Genes: Aadat or Kyat1

34. Spontaneous reaction
   4-(2-amino-3-hydroxyphenyl)-2,4-dioxobutanoate <-> h2o + xanthurenic acid  (cytosol)

35. Kynurenine-Oxoglutarate Transaminase
   2-oxoglutarate + 3 hydroxy l kynurenine c10h12n2o4 <-> h2o + l-glutamate(1-) + xanthurenic acid  (cytosol)
   Genes: Kyat1 or Kyat3 or LOC100771752

36. Kynurenine-Oxoglutarate Transaminase
   2-oxoglutarate + l-kynurenine <-> h2o + l-glutamate(1-) + 4-hydroxy-2-quinolinecarboxylic acid  (cytosol)
   Genes: Kyat1 or Kyat3 or LOC100771752

37. 4-(2-Aminophenyl)-2,4-dioxobutanoate dehydratase
   4-(2-aminophenyl)-2,4-dioxobutanoate <-> h2o + 4-hydroxy-2-quinolinecarboxylic acid  (cytosol)

38. 3-Hydroxykynurenamine decarboxy-lyase, EC 4.1.1.-
   H+ + 3 hydroxy l kynurenine c10h12n2o4 -> co2 + 3-hydroxykynurenamine  (cytosol)
   Genes: Ddc

39. 3-Hydroxykynurenamine:oxygen oxidoreductase(deaminating)(flavin-containing), EC 1.4.3.4
   o2 + 3-hydroxykynurenamine -> ammonium + hydrogen peroxide + quinoline-4,8-diol  (cytosol)
   Genes: LOC100760815 or Maob

40. 3-Hydroxy-L-kynurenine hydrolase, EC 3.7.1.3
   h2o + 3 hydroxy l kynurenine c10h12n2o4 -> l-alanine + 3 hydroxyanthranilate c7h7no3  (cytosol)
   Genes: LOC100771448

41. 3-hydroxyanthranilate 3,4-dioxygenase, EC 1.13.11.6
   o2 + 3 hydroxyanthranilate c7h7no3 -> H+ + 2 amino 3 carboxymuconate semialdehyde c7h6no5  (cytosol)
   Genes: Haao

42. Quinolinate Synthase (Eukaryotic)
   2 amino 3 carboxymuconate semialdehyde c7h6no5 -> H+ + h2o + quinolinic acid  (cytosol)

43. L-Kynurenine:2-oxoglutarate aminotransferase, EC 2.6.1.7
   2-oxoglutarate + l-kynurenine -> l-glutamate(1-) + 4-(2-aminophenyl)-2,4-dioxobutanoate  (cytosol)
   Genes: Aadat or Kyat1

44. L-Formylkynurenine hydrolase, EC 3.7.1.3
   h2o + l formylkynurenine c11h12n2o4 -> H+ + l-alanine + n-formylanthranilate  (cytosol)
   Genes: LOC100771448

Subsystem: TRYPTOPHAN METABOLISM